P1_H8 (Mvgnu/glyclact): genome-scale metabolic model of an organism or community that the file does not name
File P1_H8.xml in the GitHub repository Mvgnu/glyclact.

The model has 3083 reactions, 1938 metabolites and 1616 genes. Metabolites by compartment: cytosol 1034, periplasm 466, extracellular space 438.
The model file names no subsystems; reactions are grouped by the subsystem or pathway that their identifiers have in BiGG, VMH, KEGG or MetaCyc, so a group may be only a fragment of its pathway.

Subsystems (reactions, genes):
- Exchange and demand reactions: 446, 0
- Transport, Inner Membrane: 382, 317
- Transport, Outer Membrane Porin: 284, 14
- Alternate Carbon Metabolism: 190, 188
- Glycerophospholipid metabolism: 159, 27
- Cofactor and Prosthetic Group Biosynthesis: 158, 171
- Transport: 155, 118
- Nucleotide Salvage Pathway: 146, 120
- Inorganic Ion Transport and Metabolism: 106, 96
- Transport, Outer Membrane: 85, 34
- Membrane Lipid Metabolism: 53, 15
- Cell Envelope Biosynthesis: 51, 34
- Oxidative Phosphorylation: 44, 95
- Arginine and proline metabolism: 41, 47
- Murein Recycling: 37, 47
- Cholesterol degradation: 29, 2
- Purine and Pyrimidine Biosynthesis: 28, 30
- Amino Acid Metabolism: 24, 2
- Transport, ABC system: 22, 25
- Tyrosine, Tryptophan, and Phenylalanine Metabolism: 22, 27
- Glycolysis / Gluconeogenesis: 22, 39
- Reactions with no subsystem: 21, 16
- Methionine Metabolism: 21, 28
- Valine, leucine, and isoleucine metabolism: 19, 23
- Transport, extracellular: 19, 12
- Threonine and Lysine Metabolism: 19, 25
- Histidine metabolism: 18, 16
- Glycine and Serine Metabolism: 16, 19
- Cysteine Metabolism: 16, 33
- Pentose phosphate pathway: 16, 19
- Nitrogen metabolism: 15, 12
- Transport, solvent extrusion: 15, 11
- Murein Biosynthesis: 15, 19
- Pyruvate metabolism: 14, 27
- Butanoate metabolism: 13, 8
- Citric Acid Cycle: 13, 22
- Alternate Carbon and Nitrogen source, Dipeptide Metabolism: 13, 1
- ATP-driven transport: 11, 7
- Xenobiotic tolerance: 11, 5
- Aromatic Compounds Degradation, B Ketoadipate pathway: 10, 7
- Starch and sucrose metabolism: 10, 10
- 4 hydroxyphenylacetate catabolism: 9, 3
- Iron uptake and metabolism: 9, 8
- Folate Metabolism: 9, 12
- Alanine and Aspartate Metabolism: 8, 15
- Alternate Carbon and Nitrogen source, Amines and Polyamines Metabolism: 8, 2
- Anaplerotic Reactions: 8, 10
- Metabolite Repair: 8, 2
- Fatty Acid Metabolism: 7, 1
- Alternate Carbon, Levulinate Metabolism: 7, 1
- Carbohydrates and related molecules: 7, 4
- Aromatic Compound degradation: 7, 1
- Cofactor and Prosthetic Group Metabolism: 7, 10
- Lysine metabolism: 6, 5
- PHAs Metabolism: 5, 0
- Lysine degradation: 5, 0
- Methylglyoxal Metabolism: 5, 13
- Heavy Metal Tolerance: 5, 2
- Pyrimidine catabolism: 5, 2
- Glutamate metabolism: 5, 7
- Central Metabolism: 4, 4
- Aromatic Acid Breakdown: 4, 6
- Alternate Carbon and Nitrogen source, Nucleotide Metabolism: 4, 3
- Fatty Acid Degradation: 4, 2
- Nucleotides: 4, 1
- Glycine, serine and threonine metabolism: 4, 3
- Sulfur metabolism: 4, 3
- PEP-dependent transporter: 4, 9
- Glyoxylate Metabolism: 4, 4
- Fatty acid synthesis: 4, 4
- Phenylalanine, tyrosine and tryptophan biosynthesis: 4, 1
- Glycolysis: 3, 1
- penicillin breakdown: 3, 5
- Carbohydrate Metabolism: 3, 2
- Fructose and mannose metabolism: 3, 2
- Propanoate metabolism: 3, 0
- Energy Production and Conversion: 3, 1
- Transport of unknown mechanism: 3, 0
- Phosphonate and phosphinate metabolism: 3, 1
- Glycerolipid metabolism: 3, 4
- Pyrimidine metabolism: 3, 2
- Redox Metabolism: 3, 1
- Nucleotide Metabolism: 3, 2
- Alternate Carbon source: 3, 4
- Xylan Metabolism: 3, 1
- Amino acids and related molecules: 3, 0
- Phosphonate and phosphate metabolism: 3, 1
- Secondary transporters: 2, 2
- Lipids: 2, 3
- Selenoamino acid metabolism: 2, 0
- Other Amino Acid Metabolism: 2, 3
- ROS Detoxification: 2, 4
- Cell Envelope Biosynthesis, Cellulose Metabolism: 2, 4
- Membrane bioenergetics: 2, 2
- Folate biosynthesis: 2, 0
- Phenylacetyl-CoA pathway: 2, 4
- Alternate Carbon, Ascorbate and Aldarate Metabolism: 2, 0
- Glyoxylate and dicarboxylate metabolism: 2, 2
- Tyrosine metabolism: 2, 1
- Amino acid metabolism: Valine, Leucine and Isoleucine biosynthesis: 2, 0
- Valine, leucine and isoleucine degradation: 2, 1
- Biomass and maintenance functions: 2, 3
- Tryptophan metabolism: 2, 2
- Phenylalanine metabolism: 2, 5
- Alanine, aspartate and glutamate metabolism: 1, 0
- Benzoate degradation: 1, 2
- Urea cycle and metabolism of amino groups: 1, 1
- PHB byosynthesis: 1, 0
- Riboflavin metabolism: 1, 4
- aminophosphonate metabolism: 1, 0
- Coenzymes and prosthetic groups: 1, 1
- IMP Biosynthesis: 1, 1
- 1 2 Propanediol Catabolism: 1, 1
- Cellulose Metabolism: 1, 1
- Sulfite metabolism: 1, 4
- Alternate Carbon and Nitrogen source, D Amino acids Metabolism: 1, 0
- Alternate Carbon and Nitrogen source, Ectoine Metabolism: 1, 0
- One carbon pool by folate: 1, 0
- Methionine Salvage: 1, 1
- Fatty acid activation: 1, 0
- Methane metabolism: 1, 4
- Phosphate and sulfur: 1, 0
- Vitamin B12 and protoheme metabolism: 1, 0
- Putative Transporters: 1, 1
- Glutathione metabolism: 1, 2
- Nitrite metabolism: 1, 1
- Diffusion: 1, 0
- Aromatic Compounds Degradation, Toluene Pathway: 1, 0
- Energy Metabolism: 1, 1
- Inorganic polyphosphates metabolism: 1, 1
- Fatty acid elongation: 1, 2
- L-alpha-aminoadipic acid (L-AAA) biosynthesis: 1, 0
- Lipid Metabolism: 1, 1
- Other: 1, 0
- Aromatic Compounds Degradation, Homogentisate pathway: 1, 0
- Purine metabolism (De novo): 1, 0
- Aromatic Compounds Degradation, Phenylacetyl CoA Catabolom: 1, 1
- Translation: 1, 1
- superoxide radicals degradation: 1, 1
- Oxidoreduction of electron transfer metabolites: 1, 1
- Thiamine metabolism: 1, 0
- UREA CYCLE: 1, 7

Biomass reaction Biomass reaction: 0.000223 10-Formyltetrahydrofolate + 0.513689 L-Alanine + 0.000223 S-Adenosyl-L-methionine + 0.295792 L-Arginine + 0.241055 L-Asparagine + 0.241055 L-Aspartate + 54.1248 ATP + 0.005205 Calcium + 0.005205 Chloride + 0.000576 Coenzyme A + 0.0001 Co2+ + 0.133508 CTP + 0.000709 Copper + 0.09158 L-Cysteine + 0.026166 DATP + 0.027017 DCTP + 0.027017 DGTP + 0.026166 DTTP + 0.000223 Flavin adenine dinucleotide oxidized + 0.006715 Fe2+ + 0.007808 Iron (Fe3+) + 0.26316 L-Glutamine + 0.26316 L-Glutamate + 0.612638 Glycine + 0.215096 GTP + 48.6015 H2O + 0.094738 L-Histidine + 0.290529 L-Isoleucine + 0.195193 Potassium + 0.450531 L-Leucine + 0.343161 L-Lysine + 0.153686 L-Methionine + 0.008675 Magnesium + 0.000223 5,10-Methylenetetrahydrofolate + 0.000691 Manganese + 0.0001 Menaquinol 8 + 0.001831 Nicotinamide adenine dinucleotide + 0.000447 Nicotinamide adenine dinucleotide phosphate + 0.185265 L-Phenylalanine + 0.221055 L-Proline + 0.000223 Pyridoxal 5'-phosphate + 0.000223 Riboflavin C17H20N4O6 + 0.215792 L-Serine + 0.004338 Sulfate + 0.000223 5,6,7,8-Tetrahydrofolate + 0.000223 Thiamine diphosphate + 0.253687 L-Threonine + 0.056843 L-Tryptophan + 0.137896 L-Tyrosine + 0.1 Undecaprenyl-diphospho-N-acetylmuramoyl-(N-acetylglucosamine)-L-ala-D-glu-meso-2,6-diaminopimeloyl-D-ala-D-ala + 0.144104 UTP + 0.423162 L-Valine + 0.000341 Zinc => 53.95 ADP + 53.95 H+ + 53.9457 Phosphate + 0.773903 Diphosphate